Organism: Mus musculus
Category: Metabolic
Propagated by homology from PW040788

Summary
A triglyceride (TG, triacylglycerol, TAG, or triacylglyceride) is an ester derived from glycerol and three fatty acids. Triglycerides are the main constituents of body fat in humans and other animals, as well as vegetable fat. They are also present in the blood to enable the bidirectional transference of adipose fat and blood glucose from the liver, and are a major component of human skin oils (Wikipedia). De novo biosynthesis of triglycerides is also known as the phosphatidic acid pathway, and it is mainly associated with the liver and adipose tissue. All membrane-localized enzymes are coloured dark green in the image. First, dihydroxyacetone phosphate (or glycerone phosphate) from glycolysis is used by the cytosolic enzyme glycerol-3-phosphate dehydrogenase [NAD(+)] to synthesize sn-glycerol 3-phosphate. Second, the mitochondrial outer membrane enzyme glycerol-3-phosphate acyltransferase esterifies an acyl-group to the sn-1 position of sn-glycerol 3-phosphate to form 1-acyl-sn-glycerol 3-phosphate (lysophosphatidic acid or LPA). The next three steps are localized to the endoplasmic reticulum membrane. The enzyme 1-acyl-sn-glycerol-3-phosphate acyltransferase converts LPA into phosphatidic acid (1,2-diacyl-sn-glycerol 3-phosphate) by esterifying an acyl-group to the sn-2 position of the glycerol backbone. Next, magnesium-dependent phosphatidate phosphatase catalyzes the conversion of phosphatidic acid into diacylglycerol. Last, the enzyme diacylglycerol O-acyltransferase synthesizes triacylglycerol from diacylglycerol and a fatty acyl-CoA.

Reactions
1. NADH + Dihydroxyacetone phosphate + Hydrogen Ion => NAD + Glycerol 3-phosphate; enzyme: Glycerol-3-phosphate dehydrogenase [NAD(+)], cytoplasmic (Gpd1)
2. Isoeicosanoyl-CoA + Glycerol 3-phosphate => Coenzyme A + LPA(i-20:0/0:0); enzyme: Glycerol-3-phosphate acyltransferase 1, mitochondrial (Gpam)
3. Transport: LPA(i-20:0/0:0) [Mitochondrial Outer Membrane] => LPA(i-20:0/0:0) [Endoplasmic Reticulum Membrane]
4. LPA(i-20:0/0:0) + Lauroyl-CoA => Coenzyme A + PA(i-20:0/12:0); enzyme: 1-acyl-sn-glycerol-3-phosphate acyltransferase beta (Agpat2)
5. Water + PA(i-20:0/12:0) => DG(i-20:0/12:0/0:0) + Phosphate; enzyme: Phosphatidate phosphatase LPIN1 (Lpin1)
6. DG(i-20:0/12:0/0:0) + Isododecanoyl-CoA => Coenzyme A + TG(i-20:0/12:0/i-12:0); enzyme: Diacylglycerol O-acyltransferase 1 (Dgat1)

Linked pathways
Glycolysis via Dihydroxyacetone phosphate

Proteins
Diacylglycerol O-acyltransferase 1 (Dgat1, Q9Z2A7); Glycerol-3-phosphate acyltransferase 1, mitochondrial (Gpam, Q61586); Phosphatidate phosphatase LPIN1 (Lpin1, Q91ZP3); 1-acyl-sn-glycerol-3-phosphate acyltransferase beta (Agpat2, Q8K3K7); Glycerol-3-phosphate dehydrogenase [NAD(+)], cytoplasmic (Gpd1, P13707)

Metabolites
Coenzyme A; DG(i-20:0/12:0/0:0); Dihydroxyacetone phosphate; Glycerol 3-phosphate; Hydrogen Ion; Isododecanoyl-CoA; Isoeicosanoyl-CoA; LPA(i-20:0/0:0); Lauroyl-CoA; NAD; NADH; PA(i-20:0/12:0); Phosphate; TG(i-20:0/12:0/i-12:0); Water

References
PMID 8944226

Pathway: De Novo Triacylglycerol Biosynthesis TG(i-20:0/12:0/i-12:0) (SMP0103708, PW104748)